Biosynthesis of amino acids - Haemophilus influenzae 477
KEGG pathway hiw01230
Organism: Haemophilus influenzae 477 (Prokaryotes > Bacteria > other Gammaproteobacteria > Haemophilus)
The steps and any description are KEGG's general ones. This genome's genes are matched to them by orthology.
Class: Pathway map

Valine/isoleucine biosynthesis, pyruvate => valine / 2-oxobutanoate => isoleucine (module M00019, complete in this genome)
Step 1: Pyruvate => (S)-2-Acetolactate. (S)-2-Acetolactate + CO2 <=> 2 Pyruvate (R00226, EC 2.2.1.6). Catalysed by acetolactate synthase I/II/III large subunit: ilvI (NTHI477_00073); acetolactate synthase I/III small subunit: ilvH (NTHI477_00074).
Step 2: (S)-2-Acetolactate <=> 3-Hydroxy-3-methyl-2-oxobutanoic acid (R05071, EC 1.1.1.86). Catalysed by ketol-acid reductoisomerase: ilvC (NTHI477_01780).
Step 3: 3-Hydroxy-3-methyl-2-oxobutanoic acid => (R)-2,3-Dihydroxy-3-methylbutanoate. (R)-2,3-Dihydroxy-3-methylbutanoate + NADP+ <=> 3-Hydroxy-3-methyl-2-oxobutanoic acid + NADPH + H+ (R04440, EC 1.1.1.86). Catalysed by ketol-acid reductoisomerase: ilvC.
Alternative to steps 2-3: (S)-2-Acetolactate => (R)-2,3-Dihydroxy-3-methylbutanoate. (R)-2,3-Dihydroxy-3-methylbutanoate + NADP+ <=> (S)-2-Acetolactate + NADPH + H+ (R04439, EC 1.1.1.86). Catalysed by ketol-acid reductoisomerase: ilvC.
Step 4: (R)-2,3-Dihydroxy-3-methylbutanoate => 3-Methyl-2-oxobutanoic acid. (R)-2,3-Dihydroxy-3-methylbutanoate <=> 3-Methyl-2-oxobutanoic acid + H2O (R04441, EC 4.2.1.9). Catalysed by dihydroxy-acid dehydratase: ilvD (NTHI477_00968).
Step 5: 3-Methyl-2-oxobutanoic acid <=> L-Valine. L-Valine + 2-Oxoglutarate <=> 3-Methyl-2-oxobutanoic acid + L-Glutamate (R01214, EC 2.6.1.42). Catalysed by branched-chain amino acid aminotransferase: ilvE (NTHI477_00545).
Step 6: New starting compound: 2-Oxobutanoate => (S)-2-Aceto-2-hydroxybutanoate. Pyruvate + 2-Oxobutanoate <=> (S)-2-Aceto-2-hydroxybutanoate + CO2 (R08648, EC 2.2.1.6). Catalysed by acetolactate synthase I/II/III large subunit: ilvI; acetolactate synthase I/III small subunit: ilvH.
Step 7: (S)-2-Aceto-2-hydroxybutanoate <=> (R)-3-Hydroxy-3-methyl-2-oxopentanoate (R05069, EC 1.1.1.86). Catalysed by ketol-acid reductoisomerase: ilvC.
Step 8: (R)-3-Hydroxy-3-methyl-2-oxopentanoate => (R)-2,3-Dihydroxy-3-methylpentanoate. (R)-2,3-Dihydroxy-3-methylpentanoate + NADP+ <=> (R)-3-Hydroxy-3-methyl-2-oxopentanoate + NADPH + H+ (R05068, EC 1.1.1.86). Catalysed by ketol-acid reductoisomerase: ilvC.
Step 9: (R)-2,3-Dihydroxy-3-methylpentanoate => (S)-3-Methyl-2-oxopentanoic acid. (R)-2,3-Dihydroxy-3-methylpentanoate <=> (S)-3-Methyl-2-oxopentanoic acid + H2O (R05070, EC 4.2.1.9). Catalysed by dihydroxy-acid dehydratase: ilvD.
Step 10: (S)-3-Methyl-2-oxopentanoic acid <=> L-Isoleucine. L-Isoleucine + 2-Oxoglutarate <=> (S)-3-Methyl-2-oxopentanoic acid + L-Glutamate (R02199, EC 2.6.1.42). Catalysed by branched-chain amino acid aminotransferase: ilvE.

Methionine biosynthesis, aspartate => homoserine => methionine (module M00017, complete in this genome)
Step 1: L-Aspartate => 4-Phospho-L-aspartate. ATP + L-Aspartate <=> ADP + 4-Phospho-L-aspartate (R00480, EC 2.7.2.4). Catalysed by bifunctional aspartokinase / homoserine dehydrogenase 1: thrA (NTHI477_01119).
Step 2: 4-Phospho-L-aspartate => L-Aspartate 4-semialdehyde. L-Aspartate 4-semialdehyde + Orthophosphate + NADP+ <=> 4-Phospho-L-aspartate + NADPH + H+ (R02291, EC 1.2.1.11). Catalysed by aspartate-semialdehyde dehydrogenase: asd (NTHI477_01746).
Step 3: L-Aspartate 4-semialdehyde => L-Homoserine. L-Homoserine + NAD+ <=> L-Aspartate 4-semialdehyde + NADH + H+ (R01773, EC 1.1.1.3). Catalysed by bifunctional aspartokinase / homoserine dehydrogenase 1: thrA. Alternatively: L-Homoserine + NADP+ <=> L-Aspartate 4-semialdehyde + NADPH + H+ (R01775, EC 1.1.1.3). Catalysed by bifunctional aspartokinase / homoserine dehydrogenase 1: thrA.
Step 4: L-Homoserine => O-Succinyl-L-homoserine. Succinyl-CoA + L-Homoserine <=> CoA + O-Succinyl-L-homoserine (R01777, EC 2.3.1.46). Catalysed by homoserine O-acetyltransferase/O-succinyltransferase: metX (NTHI477_00390).
Step 5: O-Succinyl-L-homoserine => L-Cystathionine. O-Succinyl-L-homoserine + L-Cysteine <=> L-Cystathionine + Succinate (R03260, EC 2.5.1.48). Catalysed by cystathionine gamma-synthase: metI_2 (NTHI477_01112).
Step 6: From the product of step 3: L-Homoserine => O-Phospho-L-homoserine. ATP + L-Homoserine <=> ADP + O-Phospho-L-homoserine (R01771, EC 2.7.1.39). Catalysed by homoserine kinase: thrB (NTHI477_01118).
Step 7: O-Phospho-L-homoserine => L-Cystathionine. Reaction R13363. No gene is listed for this step.
Step 8: L-Cystathionine => L-Homocysteine. L-Cystathionine + H2O <=> L-Homocysteine + Ammonia + Pyruvate (R01286, EC 4.4.1.13). Catalysed by cysteine-S-conjugate beta-lyase: metC (NTHI477_01155); cysteine-S-conjugate beta-lyase: patB (NTHI477_00624).
Step 9: L-Homocysteine => L-Methionine. 5-Methyltetrahydropteroyltri-L-glutamate + L-Homocysteine <=> Tetrahydropteroyltri-L-glutamate + L-Methionine (R04405, EC 2.1.1.14). Catalysed by 5-methyltetrahydropteroyltriglutamate--homocysteine methyltransferase: metE (NTHI477_00037).

Histidine biosynthesis, PRPP => histidine (module M00026, complete in this genome)
Step 1: 5-Phospho-alpha-D-ribose 1-diphosphate => 1-(5-Phospho-D-ribosyl)-ATP. 1-(5-Phospho-D-ribosyl)-ATP + Diphosphate <=> ATP + 5-Phospho-alpha-D-ribose 1-diphosphate (R01071, EC 2.4.2.17). Catalysed by ATP phosphoribosyltransferase: hisG (NTHI477_01583).
Step 2: 1-(5-Phospho-D-ribosyl)-ATP => Phosphoribosyl-AMP. 1-(5-Phospho-D-ribosyl)-ATP + H2O <=> Phosphoribosyl-AMP + Diphosphate (R04035, EC 3.6.1.31). Catalysed by phosphoribosyl-AMP cyclohydrolase / phosphoribosyl-ATP pyrophosphohydrolase: hisE (NTHI477_01590).
Step 3: Phosphoribosyl-AMP => 5-(5-Phospho-D-ribosylaminoformimino)-1-(5-phosphoribosyl)-imidazole-4-carboxamide. Phosphoribosyl-AMP + H2O <=> 5-(5-Phospho-D-ribosylaminoformimino)-1-(5-phosphoribosyl)-imidazole-4-carboxamide (R04037, EC 3.5.4.19). Catalysed by phosphoribosyl-AMP cyclohydrolase / phosphoribosyl-ATP pyrophosphohydrolase: hisE.
Step 4: 5-(5-Phospho-D-ribosylaminoformimino)-1-(5-phosphoribosyl)-imidazole-4-carboxamide <=> N-(5'-Phospho-D-1'-ribulosylformimino)-5-amino-1-(5''-phospho-D-ribosyl)-4-imidazolecarboxamide (R04640, EC 5.3.1.16). Catalysed by phosphoribosylformimino-5-aminoimidazole carboxamide ribotide isomerase: hisA (NTHI477_01588).
Step 5: N-(5'-Phospho-D-1'-ribulosylformimino)-5-amino-1-(5''-phospho-D-ribosyl)-4-imidazolecarboxamide => D-erythro-1-(Imidazol-4-yl)glycerol 3-phosphate. N-(5'-Phospho-D-1'-ribulosylformimino)-5-amino-1-(5''-phospho-D-ribosyl)-4-imidazolecarboxamide + L-Glutamine <=> D-erythro-1-(Imidazol-4-yl)glycerol 3-phosphate + 1-(5'-Phosphoribosyl)-5-amino-4-imidazolecarboxamide + L-Glutamate (R04558, EC 4.3.2.10). Catalysed by imidazole glycerol-phosphate synthase subunit HisF: hisF (NTHI477_01589); imidazole glycerol-phosphate synthase subunit HisH: hisH (NTHI477_01587).
Step 6: D-erythro-1-(Imidazol-4-yl)glycerol 3-phosphate => 3-(Imidazol-4-yl)-2-oxopropyl phosphate. D-erythro-1-(Imidazol-4-yl)glycerol 3-phosphate <=> 3-(Imidazol-4-yl)-2-oxopropyl phosphate + H2O (R03457, EC 4.2.1.19). Catalysed by imidazoleglycerol-phosphate dehydratase / histidinol-phosphatase: hisB (NTHI477_01586).
Step 7: 3-(Imidazol-4-yl)-2-oxopropyl phosphate => L-Histidinol phosphate. L-Histidinol phosphate + 2-Oxoglutarate <=> 3-(Imidazol-4-yl)-2-oxopropyl phosphate + L-Glutamate (R03243, EC 2.6.1.9). Catalysed by histidinol-phosphate aminotransferase: hisC2 (NTHI477_00570), hisC (NTHI477_01585).
Step 8: L-Histidinol phosphate => L-Histidinol. L-Histidinol phosphate + H2O <=> L-Histidinol + Orthophosphate (R03013, EC 3.1.3.15). Catalysed by imidazoleglycerol-phosphate dehydratase / histidinol-phosphatase: hisB.
Step 9: L-Histidinol => L-Histidinal. L-Histidinol + NAD+ <=> L-Histidinal + NADH + H+ (R03012, EC 1.1.1.23). Catalysed by histidinol dehydrogenase: hisD (NTHI477_01584).
Step 10: L-Histidinal => L-Histidine. L-Histidinal + H2O + NAD+ <=> L-Histidine + NADH + H+ (R01163, EC 1.1.1.23). Catalysed by histidinol dehydrogenase: hisD.

Shikimate pathway, phosphoenolpyruvate + erythrose-4P => chorismate (module M00022, complete in this genome)
Step 1: Phosphoenolpyruvate + D-Erythrose 4-phosphate => 2-Dehydro-3-deoxy-D-arabino-heptonate 7-phosphate. Phosphoenolpyruvate + D-Erythrose 4-phosphate + H2O <=> 2-Dehydro-3-deoxy-D-arabino-heptonate 7-phosphate + Orthophosphate (R01826, EC 2.5.1.54). Catalysed by 3-deoxy-7-phosphoheptulonate synthase: aroG (NTHI477_00109).
Step 2: 2-Dehydro-3-deoxy-D-arabino-heptonate 7-phosphate => 3-Dehydroquinate. 2-Dehydro-3-deoxy-D-arabino-heptonate 7-phosphate <=> 3-Dehydroquinate + Orthophosphate (R03083, EC 4.2.3.4). Catalysed by 3-dehydroquinate synthase: aroB (NTHI477_01240).
Step 3: 3-Dehydroquinate => 3-Dehydroshikimate. 3-Dehydroquinate <=> 3-Dehydroshikimate + H2O (R03084, EC 4.2.1.10). Catalysed by 3-dehydroquinate dehydratase II: aroQ (NTHI477_00738).
Step 4: 3-Dehydroshikimate => Shikimate. Shikimate + NADP+ <=> 3-Dehydroshikimate + NADPH + H+ (R02413, EC 1.1.1.25). Catalysed by shikimate dehydrogenase: NTHI477_01007, aroE (NTHI477_01756).
Step 5: Shikimate => Shikimate 3-phosphate. ATP + Shikimate <=> ADP + Shikimate 3-phosphate (R02412, EC 2.7.1.71). Catalysed by shikimate kinase: aroK (NTHI477_01239).
Step 6: Shikimate 3-phosphate => 5-O-(1-Carboxyvinyl)-3-phosphoshikimate. Phosphoenolpyruvate + Shikimate 3-phosphate <=> Orthophosphate + 5-O-(1-Carboxyvinyl)-3-phosphoshikimate (R03460, EC 2.5.1.19). Catalysed by 3-phosphoshikimate 1-carboxyvinyltransferase: aroA (NTHI477_00069).
Step 7: 5-O-(1-Carboxyvinyl)-3-phosphoshikimate => Chorismate. 5-O-(1-Carboxyvinyl)-3-phosphoshikimate <=> Chorismate + Orthophosphate (R01714, EC 4.2.3.5). Catalysed by chorismate synthase: aroC (NTHI477_01228).

Tryptophan biosynthesis, chorismate => tryptophan (module M00023, complete in this genome)
Step 1: Chorismate => Anthranilate. Chorismate + Ammonia <=> Anthranilate + Pyruvate + H2O (R00985, EC 4.1.3.27). Catalysed by anthranilate synthase component I: trpE (NTHI477_00272); anthranilate synthase component II: trpG_1 (NTHI477_00271). Alternatively: Chorismate + L-Glutamine <=> Anthranilate + Pyruvate + L-Glutamate (R00986, EC 4.1.3.27). Catalysed by anthranilate synthase component I: trpE; anthranilate synthase component II: trpG_1.
Step 2: Anthranilate => N-(5-Phospho-D-ribosyl)anthranilate. N-(5-Phospho-D-ribosyl)anthranilate + Diphosphate <=> Anthranilate + 5-Phospho-alpha-D-ribose 1-diphosphate (R01073, EC 2.4.2.18). Catalysed by anthranilate phosphoribosyltransferase: trpD (NTHI477_00269).
Step 3: N-(5-Phospho-D-ribosyl)anthranilate <=> 1-(2-Carboxyphenylamino)-1-deoxy-D-ribulose 5-phosphate (R03509, EC 5.3.1.24). Catalysed by indole-3-glycerol phosphate synthase / phosphoribosylanthranilate isomerase: trpC (NTHI477_00268).
Step 4: 1-(2-Carboxyphenylamino)-1-deoxy-D-ribulose 5-phosphate => Indoleglycerol phosphate. 1-(2-Carboxyphenylamino)-1-deoxy-D-ribulose 5-phosphate <=> Indoleglycerol phosphate + CO2 + H2O (R03508, EC 4.1.1.48). Catalysed by indole-3-glycerol phosphate synthase / phosphoribosylanthranilate isomerase: trpC.
Step 5: Indoleglycerol phosphate => L-Tryptophan. L-Serine + Indoleglycerol phosphate <=> L-Tryptophan + D-Glyceraldehyde 3-phosphate + H2O (R02722, EC 4.2.1.20). Catalysed by tryptophan synthase alpha chain: trpA (NTHI477_00210); tryptophan synthase beta chain: trpB (NTHI477_00211).

Glycolysis, core module involving three-carbon compounds (module M00002, complete in this genome)
Step 1: Glycerone phosphate <=> D-Glyceraldehyde 3-phosphate. D-Glyceraldehyde 3-phosphate <=> Glycerone phosphate (R01015, EC 5.3.1.1). Catalysed by triosephosphate isomerase (TIM): tpiA (NTHI477_01776).
Step 2: D-Glyceraldehyde 3-phosphate <=> 3-Phospho-D-glyceroyl phosphate. D-Glyceraldehyde 3-phosphate + Orthophosphate + NAD+ <=> 3-Phospho-D-glyceroyl phosphate + NADH + H+ (R01061, EC 1.2.1.12). Catalysed by glyceraldehyde 3-phosphate dehydrogenase (phosphorylating): gapA (NTHI477_01028).
Step 3: 3-Phospho-D-glyceroyl phosphate <=> 3-Phospho-D-glycerate. ATP + 3-Phospho-D-glycerate <=> ADP + 3-Phospho-D-glyceroyl phosphate (R01512, EC 2.7.2.3). Catalysed by phosphoglycerate kinase: pgk (NTHI477_01634).
Step 4: 3-Phospho-D-glycerate <=> 2-Phospho-D-glycerate. 2-Phospho-D-glycerate <=> 3-Phospho-D-glycerate (R01518, EC 5.4.2.11). Catalysed by 2,3-bisphosphoglycerate-dependent phosphoglycerate mutase: gpmA (NTHI477_00951).
Step 5: 2-Phospho-D-glycerate <=> Phosphoenolpyruvate. 2-Phospho-D-glycerate <=> Phosphoenolpyruvate + H2O (R00658, EC 4.2.1.11). Catalysed by enolase 1/2/3: eno (NTHI477_00776).
Step 6: Phosphoenolpyruvate => Pyruvate. ATP + Pyruvate <=> ADP + Phosphoenolpyruvate (R00200, EC 2.7.1.40). Catalysed by pyruvate kinase: pykA (NTHI477_00083).

Pentose phosphate pathway, non-oxidative phase, fructose-6P => ribose-5P (module M00007, complete in this genome)
Step 1: D-Fructose 6-phosphate + D-Glyceraldehyde 3-phosphate <=> D-Erythrose 4-phosphate + D-Xylulose 5-phosphate (R01067, EC 2.2.1.1). Catalysed by transketolase: tktA (NTHI477_00698).
Step 2: D-Erythrose 4-phosphate + D-Fructose 6-phosphate <=> Sedoheptulose 7-phosphate + D-Glyceraldehyde 3-phosphate. Sedoheptulose 7-phosphate + D-Glyceraldehyde 3-phosphate <=> D-Erythrose 4-phosphate + D-Fructose 6-phosphate (R08575, EC 2.2.1.2). Catalysed by transaldolase: talB (NTHI477_00610).
Step 3: Sedoheptulose 7-phosphate + D-Glyceraldehyde 3-phosphate <=> D-Ribose 5-phosphate + D-Xylulose 5-phosphate (R01641, EC 2.2.1.1). Catalysed by transketolase: tktA.
Step 4: D-Xylulose 5-phosphate <=> D-Ribulose 5-phosphate. D-Ribulose 5-phosphate <=> D-Xylulose 5-phosphate (R01529, EC 5.1.3.1). Catalysed by ribulose-phosphate 3-epimerase: rpe (NTHI477_01676).
Step 5: D-Ribulose 5-phosphate <=> D-Ribose 5-phosphate. D-Ribose 5-phosphate <=> D-Ribulose 5-phosphate (R01056, EC 5.3.1.6). Catalysed by ribose 5-phosphate isomerase A: rpiA (NTHI477_01579).

Serine biosynthesis, glycerate-3P => serine (module M00020, complete in this genome)
Step 1: 3-Phospho-D-glycerate <=> 3-Phosphonooxypyruvate. 3-Phospho-D-glycerate + NAD+ <=> 3-Phosphonooxypyruvate + NADH + H+ (R01513, EC 1.1.1.95). Catalysed by D-3-phosphoglycerate dehydrogenase / 2-oxoglutarate reductase: serA (NTHI477_01580).
Step 2: 3-Phosphonooxypyruvate <=> O-Phospho-L-serine. O-Phospho-L-serine + 2-Oxoglutarate <=> 3-Phosphonooxypyruvate + L-Glutamate (R04173, EC 2.6.1.52). Catalysed by phosphoserine aminotransferase: serC (NTHI477_00569).
Step 3: O-Phospho-L-serine => L-Serine. O-Phospho-L-serine + H2O <=> L-Serine + Orthophosphate (R00582, EC 3.1.3.3). Catalysed by phosphoserine phosphatase: serB (NTHI477_00697).

Proline biosynthesis, glutamate => proline (module M00015, complete in this genome)
Step 1: L-Glutamate => L-Glutamyl 5-phosphate. ATP + L-Glutamate <=> ADP + L-Glutamyl 5-phosphate (R00239, EC 2.7.2.11). Catalysed by glutamate 5-kinase: proB (NTHI477_00810).
Step 2: L-Glutamyl 5-phosphate => L-Glutamate 5-semialdehyde. L-Glutamate 5-semialdehyde + Orthophosphate + NADP+ <=> L-Glutamyl 5-phosphate + NADPH + H+ (R03313, EC 1.2.1.41). Catalysed by glutamate-5-semialdehyde dehydrogenase: proA (NTHI477_00414).
Step 3: L-Glutamate 5-semialdehyde => (S)-1-Pyrroline-5-carboxylate. L-Glutamate 5-semialdehyde <=> (S)-1-Pyrroline-5-carboxylate + H2O (R03314). Non-enzymatic.
Step 4: (S)-1-Pyrroline-5-carboxylate => L-Proline. L-Proline + NADP+ <=> (S)-1-Pyrroline-5-carboxylate + NADPH + H+ (R01251, EC 1.5.1.2). Catalysed by pyrroline-5-carboxylate reductase: proC (NTHI477_01353).

Arginine biosynthesis, ornithine => arginine (module M00844, complete in this genome)
Step 1: Carbamoyl phosphate + L-Ornithine => L-Citrulline. Carbamoyl phosphate + L-Ornithine <=> Orthophosphate + L-Citrulline (R01398, EC 2.1.3.3). Catalysed by ornithine carbamoyltransferase: argF (NTHI477_01702).
Step 2: L-Citrulline + L-Aspartate => N-(L-Arginino)succinate. ATP + L-Citrulline + L-Aspartate <=> AMP + Diphosphate + N-(L-Arginino)succinate (R01954, EC 6.3.4.5). Catalysed by argininosuccinate synthase: argG (NTHI477_00014).
Step 3: N-(L-Arginino)succinate => L-Arginine + Fumarate. N-(L-Arginino)succinate <=> Fumarate + L-Arginine (R01086, EC 4.3.2.1). Catalysed by argininosuccinate lyase: argH (NTHI477_00893).

Cysteine biosynthesis, serine => cysteine (module M00021, complete in this genome)
Step 1: L-Serine => O-Acetyl-L-serine. L-Serine + Acetyl-CoA <=> O-Acetyl-L-serine + CoA (R00586, EC 2.3.1.30). Catalysed by serine O-acetyltransferase: cysE (NTHI477_01008).
Step 2: O-Acetyl-L-serine + Hydrogen sulfide => L-Cysteine. O-Acetyl-L-serine + Hydrogen sulfide <=> L-Cysteine + Acetate (R00897, EC 2.5.1.47). Catalysed by cysteine synthase: cysK (NTHI477_00629).

Lysine biosynthesis, succinyl-DAP pathway, aspartate => lysine (module M00016, partly present)
Step 1: L-Aspartate => 4-Phospho-L-aspartate. Reaction R00480 (thrA), as in step 1 of module M00017.
Step 2: 4-Phospho-L-aspartate => L-Aspartate 4-semialdehyde. Reaction R02291 (asd), as in step 2 of module M00017.
Step 3: L-Aspartate 4-semialdehyde => (2S,4S)-4-Hydroxy-2,3,4,5-tetrahydrodipicolinate. L-Aspartate 4-semialdehyde + Pyruvate <=> (2S,4S)-4-Hydroxy-2,3,4,5-tetrahydrodipicolinate + H2O (R10147, EC 4.3.3.7). Catalysed by 4-hydroxy-tetrahydrodipicolinate synthase: dapA (NTHI477_01293).
Step 4: (2S,4S)-4-Hydroxy-2,3,4,5-tetrahydrodipicolinate => 2,3,4,5-Tetrahydrodipicolinate. 2,3,4,5-Tetrahydrodipicolinate + NAD+ + H2O <=> (2S,4S)-4-Hydroxy-2,3,4,5-tetrahydrodipicolinate + NADH + H+ (R04198, EC 1.17.1.8). Catalysed by 4-hydroxy-tetrahydrodipicolinate reductase: dapB (NTHI477_00138). Alternatively: 2,3,4,5-Tetrahydrodipicolinate + NADP+ + H2O <=> (2S,4S)-4-Hydroxy-2,3,4,5-tetrahydrodipicolinate + NADPH + H+ (R04199, EC 1.17.1.8). Catalysed by 4-hydroxy-tetrahydrodipicolinate reductase: dapB.
Step 5: 2,3,4,5-Tetrahydrodipicolinate => N-Succinyl-2-L-amino-6-oxoheptanedioate. Succinyl-CoA + 2,3,4,5-Tetrahydrodipicolinate + H2O <=> CoA + N-Succinyl-2-L-amino-6-oxoheptanedioate (R04365, EC 2.3.1.117). Catalysed by 2,3,4,5-tetrahydropyridine-2,6-dicarboxylate N-succinyltransferase: dapD (NTHI477_00507).
Step 6: N-Succinyl-2-L-amino-6-oxoheptanedioate => N-Succinyl-LL-2,6-diaminoheptanedioate. Reaction R04475. No gene is listed for this step.
Step 7: N-Succinyl-LL-2,6-diaminoheptanedioate => LL-2,6-Diaminoheptanedioate. N-Succinyl-LL-2,6-diaminoheptanedioate + H2O <=> Succinate + LL-2,6-Diaminoheptanedioate (R02734, EC 3.5.1.18). Catalysed by succinyl-diaminopimelate desuccinylase: dapE (NTHI477_01126).
Step 8: LL-2,6-Diaminoheptanedioate <=> meso-2,6-Diaminoheptanedioate (R02735, EC 5.1.1.7). Catalysed by diaminopimelate epimerase: dapF (NTHI477_00958).
Step 9: meso-2,6-Diaminoheptanedioate => L-Lysine. meso-2,6-Diaminoheptanedioate <=> L-Lysine + CO2 (R00451, EC 4.1.1.20). Catalysed by diaminopimelate decarboxylase: lysA (NTHI477_00980).

Phenylalanine biosynthesis, chorismate => phenylpyruvate => phenylalanine (module M00024, partly present)
Step 1: Chorismate <=> Prephenate (R01715, EC 5.4.99.5). Catalysed by chorismate mutase / prephenate dehydratase: pheA (NTHI477_00592); chorismate mutase / prephenate dehydrogenase: tyrA (NTHI477_00329).
Step 2: Prephenate => Phenylpyruvate. Prephenate <=> Phenylpyruvate + H2O + CO2 (R01373, EC 4.2.1.51). Catalysed by chorismate mutase / prephenate dehydratase: pheA.
Step 3: Phenylpyruvate => L-Phenylalanine. L-Phenylalanine + 2-Oxoglutarate <=> Phenylpyruvate + L-Glutamate (R00694, EC 2.6.1.1, 2.6.1.9). Catalysed by aspartate aminotransferase: aspC (NTHI477_00488); histidinol-phosphate aminotransferase: hisC2, hisC.

Tyrosine biosynthesis, chorismate => HPP => tyrosine (module M00025, partly present)
Step 1: Chorismate => Prephenate. Reaction R01715 (pheA, tyrA), as in step 1 of module M00024.
Step 2: Prephenate => 3-(4-Hydroxyphenyl)pyruvate. Prephenate + NAD+ <=> 3-(4-Hydroxyphenyl)pyruvate + CO2 + NADH + H+ (R01728, EC 1.3.1.12). Catalysed by chorismate mutase / prephenate dehydrogenase: tyrA.
Step 3: 3-(4-Hydroxyphenyl)pyruvate => L-Tyrosine. L-Tyrosine + 2-Oxoglutarate <=> 3-(4-Hydroxyphenyl)pyruvate + L-Glutamate (R00734, EC 2.6.1.1, 2.6.1.9). Catalysed by aspartate aminotransferase: aspC; histidinol-phosphate aminotransferase: hisC2, hisC.

Isoleucine biosynthesis, pyruvate => 2-oxobutanoate (module M00535, partly present)
Step 1: Pyruvate => (R)-2-Methylmalate. Reaction R07399. No gene is listed for this step.
Step 2: (R)-2-Methylmalate => 2-Methylmaleate. (R)-2-Methylmalate <=> 2-Methylmaleate + H2O (R03896, EC 4.2.1.35). Catalysed by 3-isopropylmalate/(R)-2-methylmalate dehydratase large subunit: leuC (NTHI477_00721); 3-isopropylmalate/(R)-2-methylmalate dehydratase small subunit: leuD1 (NTHI477_00720).
Step 3: 2-Methylmaleate => D-erythro-3-Methylmalate. 2-Methylmaleate + H2O <=> D-erythro-3-Methylmalate (R03898, EC 4.2.1.35). Catalysed by 3-isopropylmalate/(R)-2-methylmalate dehydratase large subunit: leuC; 3-isopropylmalate/(R)-2-methylmalate dehydratase small subunit: leuD1.
Step 4: D-erythro-3-Methylmalate => 2-Oxobutanoate. 2-Oxobutanoate + CO2 + NADH + H+ <=> D-erythro-3-Methylmalate + NAD+ (R00994, EC 1.1.1.85). Catalysed by 3-isopropylmalate dehydrogenase: leuB (NTHI477_00722).

Cysteine biosynthesis, methionine => cysteine (module M00609, partly present)
Step 1: L-Methionine => S-Adenosyl-L-methionine. Orthophosphate + Diphosphate + S-Adenosyl-L-methionine <=> ATP + L-Methionine + H2O (R00177, EC 2.5.1.6). Catalysed by S-adenosylmethionine synthetase: metK (NTHI477_00564).
Step 2: S-Adenosyl-L-methionine => S-Adenosyl-L-homocysteine. Reaction R10404. No gene is listed for this step.
Step 3: S-Adenosyl-L-homocysteine => S-Ribosyl-L-homocysteine. S-Adenosyl-L-homocysteine + H2O <=> S-Ribosyl-L-homocysteine + Adenine (R00194, EC 3.2.2.9). Catalysed by adenosylhomocysteine nucleosidase: mtnN (NTHI477_00522).
Step 4: S-Ribosyl-L-homocysteine => L-Homocysteine. S-Ribosyl-L-homocysteine <=> (S)-4,5-Dihydroxypentane-2,3-dione + L-Homocysteine (R01291, EC 4.4.1.21). Catalysed by S-ribosylhomocysteine lyase: luxS (NTHI477_01605).
Step 5: L-Homocysteine => L-Cystathionine. Reaction R10305. No gene is listed for this step.
Step 6: L-Cystathionine => L-Cysteine. Reaction R01001. No gene is listed for this step.

Formaldehyde assimilation, ribulose monophosphate pathway (module M00345, partly present)
Step 1: D-Ribulose 5-phosphate + Formaldehyde <=> D-arabino-Hex-3-ulose 6-phosphate. Reaction R05338. No gene is listed for this step.
Step 2: D-arabino-Hex-3-ulose 6-phosphate <=> D-Fructose 6-phosphate. Reaction R05339. No gene is listed for this step.
Step 3: D-Fructose 6-phosphate <=> D-Fructose 1,6-bisphosphate. ATP + D-Fructose 6-phosphate <=> ADP + D-Fructose 1,6-bisphosphate (R00756, EC 2.7.1.11). Catalysed by 6-phosphofructokinase 1: pfkA (NTHI477_00727).
Step 4: D-Fructose 1,6-bisphosphate <=> D-Glyceraldehyde 3-phosphate. D-Fructose 1,6-bisphosphate <=> Glycerone phosphate + D-Glyceraldehyde 3-phosphate (R01068, EC 4.1.2.13). Catalysed by fructose-bisphosphate aldolase, class II: fbaA (NTHI477_01633).

Further reactions
L-Threonine => 2-Oxobutanoate. L-Threonine <=> 2-Oxobutanoate + Ammonia (R00996, EC 4.3.1.19). Catalysed by threonine dehydratase: ilvA (NTHI477_00967).
O-Phospho-L-homoserine => L-Threonine. O-Phospho-L-homoserine + H2O <=> L-Threonine + Orthophosphate (R01466, EC 4.2.3.1). Catalysed by threonine synthase: thrC (NTHI477_01117).
L-Arogenate => L-Phenylalanine. L-Arogenate <=> L-Phenylalanine + H2O + CO2 (R00691, EC 4.2.1.51). Catalysed by chorismate mutase / prephenate dehydratase: pheA.
D-Ribose 5-phosphate => 5-Phospho-alpha-D-ribose 1-diphosphate. ATP + D-Ribose 5-phosphate <=> AMP + 5-Phospho-alpha-D-ribose 1-diphosphate (R01049, EC 2.7.6.1). Catalysed by ribose-phosphate pyrophosphokinase: prs (NTHI477_00478).
L-Aspartate 4-semialdehyde => L-2,4-Diaminobutanoate. L-Glutamate + L-Aspartate 4-semialdehyde <=> 2-Oxoglutarate + L-2,4-Diaminobutanoate (R06977, EC 2.6.1.76). Catalysed by diaminobutyrate-2-oxoglutarate transaminase: dat (NTHI477_00758).
3-Methyl-2-oxobutanoic acid => alpha-Isopropylmalate. alpha-Isopropylmalate + CoA <=> Acetyl-CoA + 3-Methyl-2-oxobutanoic acid + H2O (R01213, EC 2.3.3.13). Catalysed by 2-isopropylmalate synthase: leuA (NTHI477_00723).
alpha-Isopropylmalate => (2R,3S)-3-Isopropylmalate. (2R,3S)-3-Isopropylmalate <=> alpha-Isopropylmalate (R10170, EC 4.2.1.33). Catalysed by 3-isopropylmalate/(R)-2-methylmalate dehydratase large subunit: leuC; 3-isopropylmalate/(R)-2-methylmalate dehydratase small subunit: leuD1.
(2R,3S)-3-Isopropylmalate => 4-Methyl-2-oxopentanoate. (2R,3S)-3-Isopropylmalate + NAD+ <=> 4-Methyl-2-oxopentanoate + CO2 + NADH + H+ (R10052, EC 1.1.1.85). Catalysed by 3-isopropylmalate dehydrogenase: leuB.
L-Aspartate <=> Oxaloacetate. L-Aspartate + 2-Oxoglutarate <=> Oxaloacetate + L-Glutamate (R00355, EC 2.6.1.1). Catalysed by aspartate aminotransferase: aspC.
L-Aspartate => L-Asparagine. ATP + L-Aspartate + Ammonia <=> AMP + Diphosphate + L-Asparagine (R00483, EC 6.3.1.1). Catalysed by aspartate--ammonia ligase: asnA (NTHI477_01674).
L-Glutamate => L-Glutamine. ATP + L-Glutamate + Ammonia <=> ADP + Orthophosphate + L-Glutamine (R00253, EC 6.3.1.2). Catalysed by glutamine synthetase: glnA (NTHI477_00838).
Glycine <=> L-Serine. 5,10-Methylenetetrahydrofolate + Glycine + H2O <=> Tetrahydrofolate + L-Serine (R00945, EC 2.1.2.1). Catalysed by glycine hydroxymethyltransferase: glyA (NTHI477_00821).
L-Serine => Pyruvate. L-Serine <=> Pyruvate + Ammonia (R00220, EC 4.3.1.17, 4.3.1.19). Catalysed by L-serine dehydratase: sdaA (NTHI477_01332); threonine dehydratase: ilvA.
2-Oxoglutarate <=> L-Glutamate. L-Alanine + 2-Oxoglutarate <=> Pyruvate + L-Glutamate (R00258, EC 2.6.1.2). Catalysed by alanine-synthesizing transaminase: NTHI477_01330.
(S)-1-Pyrroline-5-carboxylate => L-Proline. L-Proline + NAD+ <=> (S)-1-Pyrroline-5-carboxylate + NADH + H+ (R01248, EC 1.5.1.2). Catalysed by pyrroline-5-carboxylate reductase: proC.
O-Phospho-L-serine => L-Cysteine. O-Phospho-L-serine + Hydrogen sulfide <=> L-Cysteine + Orthophosphate (R07274, EC 2.5.1.47). Catalysed by cysteine synthase: cysK.
L-Histidinol => L-Histidine. L-Histidinol + 2 NAD+ + H2O <=> L-Histidine + 2 NADH + 2 H+ (R01158, EC 1.1.1.23). Catalysed by histidinol dehydrogenase: hisD.
L-Leucine <=> 4-Methyl-2-oxopentanoate. L-Leucine + 2-Oxoglutarate <=> 4-Methyl-2-oxopentanoate + L-Glutamate (R01090, EC 2.6.1.42). Catalysed by branched-chain amino acid aminotransferase: ilvE.

Modules complete in this genome
Valine/isoleucine biosynthesis, pyruvate => valine / 2-oxobutanoate => isoleucine (M00019)
Serine biosynthesis, glycerate-3P => serine (M00020)
Cysteine biosynthesis, serine => cysteine (M00021)
Shikimate pathway, phosphoenolpyruvate + erythrose-4P => chorismate (M00022)
Tryptophan biosynthesis, chorismate => tryptophan (M00023)
Histidine biosynthesis, PRPP => histidine (M00026)
Glycolysis, core module involving three-carbon compounds (M00002)
PRPP biosynthesis, ribose-5P => PRPP (M00005)
Pentose phosphate pathway, non-oxidative phase, fructose-6P => ribose-5P (M00007)
Proline biosynthesis, glutamate => proline (M00015)
Methionine biosynthesis, aspartate => homoserine => methionine (M00017)
Threonine biosynthesis, aspartate => homoserine => threonine (M00018)
Isoleucine biosynthesis, threonine => 2-oxobutanoate => isoleucine (M00570)
Leucine biosynthesis, 2-oxoisovalerate => 2-oxoisocaproate (M00432)
Arginine biosynthesis, ornithine => arginine (M00844)
